Pathway: Vancomycin resistance - Streptomyces sp. SirexAA-E
KEGG pathway ssx01502
Organism: Streptomyces sp. SirexAA-E (Prokaryotes > Bacteria > Actinomycetota > Streptomyces)
Genes are placed on KEGG's reference pathway by orthology. The organism may not use every step.
Only part of this genome's gene assignments is listed here.
Class: Human Diseases > Drug resistance: antimicrobial

[Genes]
- SACTE_1516: phospho-N-acetylmuramoyl-pentapeptide-transferase [K01000; EC 2.7.8.13]
- SACTE_4016: alanine racemase [K01775; EC 5.1.1.1]
- SACTE_4780: D-alanine/D-alanine ligase [K01921; EC 6.3.2.4]
- SACTE_1517: UDP-N-acetylmuramoylalanyl-D-glutamyl-2,6-diaminopimelate/D-alanyl-D-alanyl ligase [K01929; EC 6.3.2.10]
- SACTE_1513: UDP-N-acetylglucosamine--N-acetylmuramyl-(pentapeptide) pyrophosphoryl-undecaprenol N-acetylglucosamine transferase [K02563; EC 2.4.1.227]
- SACTE_0818: D-Ala-D-Ala dipeptidase [K08641; EC 3.4.13.22]
